# Cardiolipin Biosynthesis CL(15:0/a-17:0/i-19:0/24:0) (SMP0663285)

Organism: Rattus norvegicus
Category: Metabolite Pathway / Metabolic
Propagated by homology from SMP0222772

## Description
Cardiolipin (CL) is an important component of the inner mitochondrial membrane where it constitutes about 20% of the total lipid composition. It is essential for the optimal function of numerous enzymes that are involved in mitochondrial energy metabolism (Wikipedia). Cardiolipin biosynthesis occurs mainly in the mitochondria, but there also exists an alternative synthesis route for CDP-diacylglycerol that takes place in the endoplasmic reticulum. This second route may supplement this pathway. All membrane-localized enzymes are coloured dark green in the image. First, dihydroxyacetone phosphate (or glycerone phosphate) from glycolysis is used by the cytosolic enzyme glycerol-3-phosphate dehydrogenase [NAD(+)] to synthesize sn-glycerol 3-phosphate. Second, the mitochondrial outer membrane enzyme glycerol-3-phosphate acyltransferase esterifies an acyl-group to the sn-1 position of sn-glycerol 3-phosphate to form 1-acyl-sn-glycerol 3-phosphate (lysophosphatidic acid or LPA). Third, the enzyme 1-acyl-sn-glycerol-3-phosphate acyltransferase converts LPA into phosphatidic acid (PA or 1,2-diacyl-sn-glycerol 3-phosphate) by esterifying an acyl-group to the sn-2 position of the glycerol backbone. PA is then transferred to the inner mitochondrial membrane to continue cardiolipin synthesis. Fourth, magnesium-dependent phosphatidate cytidylyltransferase catalyzes the conversion of PA into CDP-diacylglycerol. Fifth, CDP-diacylglycerol--glycerol-3-phosphate 3-phosphatidyltransferase synthesizes phosphatidylglycerophosphate (PGP). Sixth, phosphatidylglycerophosphatase and protein-tyrosine phosphatase dephosphorylates PGP to form phosphatidylglycerol (PG). Last, cardiolipin synthase catalyzes the synthesis of cardiolipin by transferring a phosphatidyl group from a second CDP-diacylglycerol to PG. It requires a divalent metal cation cofactor.

## References
PMID 15057822, PMID 22673903, PMID 15489334, PMID 15632090